EMBL GEMs Lachnobacterium bovis DSM 14045: Fatty acid activation
Organism: Lachnobacterium bovis DSM 14045
3 reactions and 1 gene.
The model file names no subsystems; reactions are grouped by the subsystem or pathway that their identifiers have in BiGG, VMH, KEGG or MetaCyc, so a group may be only a fragment of its pathway.

reaction | equation | compartment | EC | gene rule | PMID
FACOAL160: Fatty acid  CoA ligase  hexadecanoate | ATP + Coenzyme A + Hexadecanoate (n-C16:0) → AMP + Palmitoyl-CoA (n-C16:0CoA) + Diphosphate | cytosol | 6.2.1.3 | WP_074718344.1 | -
FACOAL161: Fatty acid  CoA ligase  hexadecenoate | ATP + Coenzyme A + Hexadecenoate (n-C16:1) → AMP + Hexadecenoyl-CoA (n-C16:1CoA) + Diphosphate | cytosol | - | WP_074718344.1 | -
FACOAL181: Fatty acid  CoA ligase  octadecenoate | ATP + Coenzyme A + Octadecenoate (n-C18:1) → AMP + Octadecenoyl-CoA (n-C18:1CoA) + Diphosphate | cytosol | - | WP_074718344.1 | -